Reactions with no subsystem in Komagataella phaffii GS115 (part 103 of 128)
Subsystem of modelPP_SOD (edkerk/pcSecYeastSpecies), a genome-scale metabolic model of Komagataella phaffii GS115. It holds 18082 reactions and 849 genes.

15906. r_PAS_chr3_0783_peptide_translation
   1034 H2O + 517 ATP + 517 GTP + 7 L-Tyrosyl-tRNA(Tyr) + 13 L-Alanyl-tRNA(Ala) + 4 L-Arginyl-tRNA(Arg) + 15 L-Asparaginyl-tRNA(Asn) + 3 L-Cysteinyl-tRNA(Cys) + 3 L-Glutaminyl-tRNA(Gln) + 18 Glycyl-tRNA(Gly) + 11 L-Histidyl-tRNA(His) + 12 L-Isoleucyl-tRNA(Ile) + 21 L-Leucyl-tRNA(Leu) + 21 L-Lysine-tRNA (Lys) + 8 L-Methionyl-tRNA (Met) + 12 L-Phenylalanyl-tRNA(Phe) + 15 L-Prolyl-tRNA(Pro) + 20 L-Seryl-tRNA(Ser) + 23 L-Threonyl-tRNA(Thr) + 3 L-Tryptophanyl-tRNA(Trp) + 16 L-Valyl-tRNA(Val) + 17 L-Aspartyl-tRNA(Asp) + 16 L-Glutamyl-tRNA(Glu) → 1034 H+ + 1034 Phosphate + 517 ADP + 517 GDP + 7 tRNA(Tyr) + 13 tRNA(Ala) + 4 tRNA(Arg) + 15 tRNA(Asn) + 3 tRNA(Cys) + 3 tRNA(Gln) + 18 tRNA(Gly) + 11 tRNA(His) + 12 tRNA(Ile) + 21 tRNA(Leu) + 21 tRNA(Lys) + 8 tRNA(Met) + 12 tRNA(Phe) + 15 tRNA(Pro) + 20 tRNA(Ser) + 23 tRNA(Thr) + 3 tRNA(Trp) + 16 tRNA(Val) + 17 tRNA(Asp) + 16 tRNA (Glu) + PAS_chr3_0783_peptide  (cytoplasm)

15907. r_PAS_chr3_0788_peptide_translation
   902 H2O + 451 ATP + 451 GTP + 2 L-Tyrosyl-tRNA(Tyr) + 24 L-Alanyl-tRNA(Ala) + 9 L-Arginyl-tRNA(Arg) + 5 L-Asparaginyl-tRNA(Asn) + 3 L-Cysteinyl-tRNA(Cys) + 5 L-Glutaminyl-tRNA(Gln) + 20 Glycyl-tRNA(Gly) + 14 L-Histidyl-tRNA(His) + 18 L-Isoleucyl-tRNA(Ile) + 20 L-Leucyl-tRNA(Leu) + 13 L-Lysine-tRNA (Lys) + 7 L-Methionyl-tRNA (Met) + 10 L-Phenylalanyl-tRNA(Phe) + 5 L-Prolyl-tRNA(Pro) + 20 L-Seryl-tRNA(Ser) + 9 L-Threonyl-tRNA(Thr) + L-Tryptophanyl-tRNA(Trp) + 12 L-Valyl-tRNA(Val) + 16 L-Aspartyl-tRNA(Asp) + 12 L-Glutamyl-tRNA(Glu) → 902 H+ + 902 Phosphate + 451 ADP + 451 GDP + 2 tRNA(Tyr) + 24 tRNA(Ala) + 9 tRNA(Arg) + 5 tRNA(Asn) + 3 tRNA(Cys) + 5 tRNA(Gln) + 20 tRNA(Gly) + 14 tRNA(His) + 18 tRNA(Ile) + 20 tRNA(Leu) + 13 tRNA(Lys) + 7 tRNA(Met) + 10 tRNA(Phe) + 5 tRNA(Pro) + 20 tRNA(Ser) + 9 tRNA(Thr) + tRNA(Trp) + 12 tRNA(Val) + 16 tRNA(Asp) + 12 tRNA (Glu) + PAS_chr3_0788_peptide  (cytoplasm)

15908. r_PAS_chr3_0799_peptide_translation
   4578 H2O + 2289 ATP + 2289 GTP + 37 L-Tyrosyl-tRNA(Tyr) + 106 L-Alanyl-tRNA(Ala) + 50 L-Arginyl-tRNA(Arg) + 50 L-Asparaginyl-tRNA(Asn) + 7 L-Cysteinyl-tRNA(Cys) + 36 L-Glutaminyl-tRNA(Gln) + 77 Glycyl-tRNA(Gly) + 20 L-Histidyl-tRNA(His) + 77 L-Isoleucyl-tRNA(Ile) + 106 L-Leucyl-tRNA(Leu) + 69 L-Lysine-tRNA (Lys) + 17 L-Methionyl-tRNA (Met) + 46 L-Phenylalanyl-tRNA(Phe) + 52 L-Prolyl-tRNA(Pro) + 78 L-Seryl-tRNA(Ser) + 58 L-Threonyl-tRNA(Thr) + 10 L-Tryptophanyl-tRNA(Trp) + 95 L-Valyl-tRNA(Val) + 57 L-Aspartyl-tRNA(Asp) + 96 L-Glutamyl-tRNA(Glu) → 4578 H+ + 4578 Phosphate + 2289 ADP + 2289 GDP + 37 tRNA(Tyr) + 106 tRNA(Ala) + 50 tRNA(Arg) + 50 tRNA(Asn) + 7 tRNA(Cys) + 36 tRNA(Gln) + 77 tRNA(Gly) + 20 tRNA(His) + 77 tRNA(Ile) + 106 tRNA(Leu) + 69 tRNA(Lys) + 17 tRNA(Met) + 46 tRNA(Phe) + 52 tRNA(Pro) + 78 tRNA(Ser) + 58 tRNA(Thr) + 10 tRNA(Trp) + 95 tRNA(Val) + 57 tRNA(Asp) + 96 tRNA (Glu) + PAS_chr3_0799_peptide  (cytoplasm)

15909. r_PAS_chr3_0808_peptide_translation
   1934 H2O + 967 ATP + 967 GTP + 20 L-Tyrosyl-tRNA(Tyr) + 37 L-Alanyl-tRNA(Ala) + 34 L-Arginyl-tRNA(Arg) + 12 L-Asparaginyl-tRNA(Asn) + 4 L-Cysteinyl-tRNA(Cys) + 14 L-Glutaminyl-tRNA(Gln) + 36 Glycyl-tRNA(Gly) + 17 L-Histidyl-tRNA(His) + 23 L-Isoleucyl-tRNA(Ile) + 46 L-Leucyl-tRNA(Leu) + 24 L-Lysine-tRNA (Lys) + 16 L-Methionyl-tRNA (Met) + 24 L-Phenylalanyl-tRNA(Phe) + 24 L-Prolyl-tRNA(Pro) + 24 L-Seryl-tRNA(Ser) + 21 L-Threonyl-tRNA(Thr) + 6 L-Tryptophanyl-tRNA(Trp) + 32 L-Valyl-tRNA(Val) + 32 L-Aspartyl-tRNA(Asp) + 37 L-Glutamyl-tRNA(Glu) → 1934 H+ + 1934 Phosphate + 967 ADP + 967 GDP + 20 tRNA(Tyr) + 37 tRNA(Ala) + 34 tRNA(Arg) + 12 tRNA(Asn) + 4 tRNA(Cys) + 14 tRNA(Gln) + 36 tRNA(Gly) + 17 tRNA(His) + 23 tRNA(Ile) + 46 tRNA(Leu) + 24 tRNA(Lys) + 16 tRNA(Met) + 24 tRNA(Phe) + 24 tRNA(Pro) + 24 tRNA(Ser) + 21 tRNA(Thr) + 6 tRNA(Trp) + 32 tRNA(Val) + 32 tRNA(Asp) + 37 tRNA (Glu) + PAS_chr3_0808_peptide  (cytoplasm)

15910. r_PAS_chr3_0819_peptide_translation
   582 H2O + 291 ATP + 291 GTP + 7 L-Tyrosyl-tRNA(Tyr) + 13 L-Alanyl-tRNA(Ala) + 5 L-Arginyl-tRNA(Arg) + 6 L-Asparaginyl-tRNA(Asn) + 11 L-Glutaminyl-tRNA(Gln) + 10 Glycyl-tRNA(Gly) + 2 L-Histidyl-tRNA(His) + 9 L-Isoleucyl-tRNA(Ile) + 11 L-Leucyl-tRNA(Leu) + 13 L-Lysine-tRNA (Lys) + 2 L-Methionyl-tRNA (Met) + 5 L-Phenylalanyl-tRNA(Phe) + 5 L-Prolyl-tRNA(Pro) + 15 L-Seryl-tRNA(Ser) + 9 L-Threonyl-tRNA(Thr) + L-Tryptophanyl-tRNA(Trp) + 13 L-Valyl-tRNA(Val) + 2 L-Aspartyl-tRNA(Asp) + 6 L-Glutamyl-tRNA(Glu) → 582 H+ + 582 Phosphate + 291 ADP + 291 GDP + 7 tRNA(Tyr) + 13 tRNA(Ala) + 5 tRNA(Arg) + 6 tRNA(Asn) + 11 tRNA(Gln) + 10 tRNA(Gly) + 2 tRNA(His) + 9 tRNA(Ile) + 11 tRNA(Leu) + 13 tRNA(Lys) + 2 tRNA(Met) + 5 tRNA(Phe) + 5 tRNA(Pro) + 15 tRNA(Ser) + 9 tRNA(Thr) + tRNA(Trp) + 13 tRNA(Val) + 2 tRNA(Asp) + 6 tRNA (Glu) + PAS_chr3_0819_peptide  (cytoplasm)

15911. r_PAS_chr3_0821_peptide_translation
   1046 H2O + 523 ATP + 523 GTP + 23 L-Tyrosyl-tRNA(Tyr) + 9 L-Alanyl-tRNA(Ala) + 8 L-Arginyl-tRNA(Arg) + 10 L-Asparaginyl-tRNA(Asn) + 2 L-Cysteinyl-tRNA(Cys) + 6 L-Glutaminyl-tRNA(Gln) + 8 Glycyl-tRNA(Gly) + 4 L-Histidyl-tRNA(His) + 17 L-Isoleucyl-tRNA(Ile) + 42 L-Leucyl-tRNA(Leu) + 13 L-Lysine-tRNA (Lys) + 9 L-Methionyl-tRNA (Met) + 27 L-Phenylalanyl-tRNA(Phe) + 7 L-Prolyl-tRNA(Pro) + 25 L-Seryl-tRNA(Ser) + 14 L-Threonyl-tRNA(Thr) + 6 L-Tryptophanyl-tRNA(Trp) + 20 L-Valyl-tRNA(Val) + 9 L-Aspartyl-tRNA(Asp) + 2 L-Glutamyl-tRNA(Glu) → 1046 H+ + 1046 Phosphate + 523 ADP + 523 GDP + 23 tRNA(Tyr) + 9 tRNA(Ala) + 8 tRNA(Arg) + 10 tRNA(Asn) + 2 tRNA(Cys) + 6 tRNA(Gln) + 8 tRNA(Gly) + 4 tRNA(His) + 17 tRNA(Ile) + 42 tRNA(Leu) + 13 tRNA(Lys) + 9 tRNA(Met) + 27 tRNA(Phe) + 7 tRNA(Pro) + 25 tRNA(Ser) + 14 tRNA(Thr) + 6 tRNA(Trp) + 20 tRNA(Val) + 9 tRNA(Asp) + 2 tRNA (Glu) + PAS_chr3_0821_peptide  (cytoplasm)

15912. r_PAS_chr3_0822_peptide_translation
   3506 H2O + 1753 ATP + 1753 GTP + 45 L-Tyrosyl-tRNA(Tyr) + 30 L-Alanyl-tRNA(Ala) + 43 L-Arginyl-tRNA(Arg) + 62 L-Asparaginyl-tRNA(Asn) + 6 L-Cysteinyl-tRNA(Cys) + 24 L-Glutaminyl-tRNA(Gln) + 40 Glycyl-tRNA(Gly) + 12 L-Histidyl-tRNA(His) + 73 L-Isoleucyl-tRNA(Ile) + 126 L-Leucyl-tRNA(Leu) + 76 L-Lysine-tRNA (Lys) + 19 L-Methionyl-tRNA (Met) + 40 L-Phenylalanyl-tRNA(Phe) + 28 L-Prolyl-tRNA(Pro) + 76 L-Seryl-tRNA(Ser) + 42 L-Threonyl-tRNA(Thr) + 12 L-Tryptophanyl-tRNA(Trp) + 31 L-Valyl-tRNA(Val) + 50 L-Aspartyl-tRNA(Asp) + 41 L-Glutamyl-tRNA(Glu) → 3506 H+ + 3506 Phosphate + 1753 ADP + 1753 GDP + 45 tRNA(Tyr) + 30 tRNA(Ala) + 43 tRNA(Arg) + 62 tRNA(Asn) + 6 tRNA(Cys) + 24 tRNA(Gln) + 40 tRNA(Gly) + 12 tRNA(His) + 73 tRNA(Ile) + 126 tRNA(Leu) + 76 tRNA(Lys) + 19 tRNA(Met) + 40 tRNA(Phe) + 28 tRNA(Pro) + 76 tRNA(Ser) + 42 tRNA(Thr) + 12 tRNA(Trp) + 31 tRNA(Val) + 50 tRNA(Asp) + 41 tRNA (Glu) + PAS_chr3_0822_peptide  (cytoplasm)

15913. r_PAS_chr3_0824_peptide_translation
   582 H2O + 291 ATP + 291 GTP + 8 L-Tyrosyl-tRNA(Tyr) + 13 L-Alanyl-tRNA(Ala) + 12 L-Arginyl-tRNA(Arg) + 5 L-Asparaginyl-tRNA(Asn) + 2 L-Cysteinyl-tRNA(Cys) + 5 L-Glutaminyl-tRNA(Gln) + 4 Glycyl-tRNA(Gly) + 3 L-Histidyl-tRNA(His) + 6 L-Isoleucyl-tRNA(Ile) + 12 L-Leucyl-tRNA(Leu) + 8 L-Lysine-tRNA (Lys) + 2 L-Methionyl-tRNA (Met) + 8 L-Phenylalanyl-tRNA(Phe) + 5 L-Prolyl-tRNA(Pro) + 9 L-Seryl-tRNA(Ser) + 6 L-Threonyl-tRNA(Thr) + 12 L-Valyl-tRNA(Val) + 7 L-Aspartyl-tRNA(Asp) + 18 L-Glutamyl-tRNA(Glu) → 582 H+ + 582 Phosphate + 291 ADP + 291 GDP + 8 tRNA(Tyr) + 13 tRNA(Ala) + 12 tRNA(Arg) + 5 tRNA(Asn) + 2 tRNA(Cys) + 5 tRNA(Gln) + 4 tRNA(Gly) + 3 tRNA(His) + 6 tRNA(Ile) + 12 tRNA(Leu) + 8 tRNA(Lys) + 2 tRNA(Met) + 8 tRNA(Phe) + 5 tRNA(Pro) + 9 tRNA(Ser) + 6 tRNA(Thr) + 12 tRNA(Val) + 7 tRNA(Asp) + 18 tRNA (Glu) + PAS_chr3_0824_peptide  (cytoplasm)

15914. r_PAS_chr3_0826_peptide_translation
   998 H2O + 499 ATP + 499 GTP + 8 L-Tyrosyl-tRNA(Tyr) + 24 L-Alanyl-tRNA(Ala) + 14 L-Arginyl-tRNA(Arg) + 11 L-Asparaginyl-tRNA(Asn) + 8 L-Glutaminyl-tRNA(Gln) + 13 Glycyl-tRNA(Gly) + 5 L-Histidyl-tRNA(His) + 15 L-Isoleucyl-tRNA(Ile) + 28 L-Leucyl-tRNA(Leu) + 23 L-Lysine-tRNA (Lys) + 3 L-Methionyl-tRNA (Met) + 4 L-Phenylalanyl-tRNA(Phe) + 12 L-Prolyl-tRNA(Pro) + 13 L-Seryl-tRNA(Ser) + 10 L-Threonyl-tRNA(Thr) + 5 L-Tryptophanyl-tRNA(Trp) + 13 L-Valyl-tRNA(Val) + 20 L-Aspartyl-tRNA(Asp) + 20 L-Glutamyl-tRNA(Glu) → 998 H+ + 998 Phosphate + 499 ADP + 499 GDP + 8 tRNA(Tyr) + 24 tRNA(Ala) + 14 tRNA(Arg) + 11 tRNA(Asn) + 8 tRNA(Gln) + 13 tRNA(Gly) + 5 tRNA(His) + 15 tRNA(Ile) + 28 tRNA(Leu) + 23 tRNA(Lys) + 3 tRNA(Met) + 4 tRNA(Phe) + 12 tRNA(Pro) + 13 tRNA(Ser) + 10 tRNA(Thr) + 5 tRNA(Trp) + 13 tRNA(Val) + 20 tRNA(Asp) + 20 tRNA (Glu) + PAS_chr3_0826_peptide  (cytoplasm)

15915. r_PAS_chr3_0831_peptide_translation
   1286 H2O + 643 ATP + 643 GTP + 5 L-Tyrosyl-tRNA(Tyr) + 30 L-Alanyl-tRNA(Ala) + 9 L-Arginyl-tRNA(Arg) + 14 L-Asparaginyl-tRNA(Asn) + 4 L-Cysteinyl-tRNA(Cys) + 16 L-Glutaminyl-tRNA(Gln) + 38 Glycyl-tRNA(Gly) + 6 L-Histidyl-tRNA(His) + 32 L-Isoleucyl-tRNA(Ile) + 21 L-Leucyl-tRNA(Leu) + 20 L-Lysine-tRNA (Lys) + 6 L-Methionyl-tRNA (Met) + 10 L-Phenylalanyl-tRNA(Phe) + 18 L-Prolyl-tRNA(Pro) + 21 L-Seryl-tRNA(Ser) + 19 L-Threonyl-tRNA(Thr) + 28 L-Valyl-tRNA(Val) + 9 L-Aspartyl-tRNA(Asp) + 15 L-Glutamyl-tRNA(Glu) → 1286 H+ + 1286 Phosphate + 643 ADP + 643 GDP + 5 tRNA(Tyr) + 30 tRNA(Ala) + 9 tRNA(Arg) + 14 tRNA(Asn) + 4 tRNA(Cys) + 16 tRNA(Gln) + 38 tRNA(Gly) + 6 tRNA(His) + 32 tRNA(Ile) + 21 tRNA(Leu) + 20 tRNA(Lys) + 6 tRNA(Met) + 10 tRNA(Phe) + 18 tRNA(Pro) + 21 tRNA(Ser) + 19 tRNA(Thr) + 28 tRNA(Val) + 9 tRNA(Asp) + 15 tRNA (Glu) + PAS_chr3_0831_peptide  (cytoplasm)

15916. r_PAS_chr3_0832_peptide_translation
   2834 H2O + 1417 ATP + 1417 GTP + 37 L-Tyrosyl-tRNA(Tyr) + 61 L-Alanyl-tRNA(Ala) + 34 L-Arginyl-tRNA(Arg) + 28 L-Asparaginyl-tRNA(Asn) + 9 L-Cysteinyl-tRNA(Cys) + 28 L-Glutaminyl-tRNA(Gln) + 58 Glycyl-tRNA(Gly) + 19 L-Histidyl-tRNA(His) + 39 L-Isoleucyl-tRNA(Ile) + 57 L-Leucyl-tRNA(Leu) + 41 L-Lysine-tRNA (Lys) + 13 L-Methionyl-tRNA (Met) + 30 L-Phenylalanyl-tRNA(Phe) + 36 L-Prolyl-tRNA(Pro) + 39 L-Seryl-tRNA(Ser) + 37 L-Threonyl-tRNA(Thr) + 9 L-Tryptophanyl-tRNA(Trp) + 52 L-Valyl-tRNA(Val) + 36 L-Aspartyl-tRNA(Asp) + 45 L-Glutamyl-tRNA(Glu) → 2834 H+ + 2834 Phosphate + 1417 ADP + 1417 GDP + 37 tRNA(Tyr) + 61 tRNA(Ala) + 34 tRNA(Arg) + 28 tRNA(Asn) + 9 tRNA(Cys) + 28 tRNA(Gln) + 58 tRNA(Gly) + 19 tRNA(His) + 39 tRNA(Ile) + 57 tRNA(Leu) + 41 tRNA(Lys) + 13 tRNA(Met) + 30 tRNA(Phe) + 36 tRNA(Pro) + 39 tRNA(Ser) + 37 tRNA(Thr) + 9 tRNA(Trp) + 52 tRNA(Val) + 36 tRNA(Asp) + 45 tRNA (Glu) + PAS_chr3_0832_peptide  (cytoplasm)

15917. r_PAS_chr3_0834_peptide_translation
   2834 H2O + 1417 ATP + 1417 GTP + 37 L-Tyrosyl-tRNA(Tyr) + 67 L-Alanyl-tRNA(Ala) + 32 L-Arginyl-tRNA(Arg) + 31 L-Asparaginyl-tRNA(Asn) + 9 L-Cysteinyl-tRNA(Cys) + 28 L-Glutaminyl-tRNA(Gln) + 59 Glycyl-tRNA(Gly) + 18 L-Histidyl-tRNA(His) + 37 L-Isoleucyl-tRNA(Ile) + 59 L-Leucyl-tRNA(Leu) + 40 L-Lysine-tRNA (Lys) + 12 L-Methionyl-tRNA (Met) + 31 L-Phenylalanyl-tRNA(Phe) + 35 L-Prolyl-tRNA(Pro) + 39 L-Seryl-tRNA(Ser) + 32 L-Threonyl-tRNA(Thr) + 9 L-Tryptophanyl-tRNA(Trp) + 51 L-Valyl-tRNA(Val) + 33 L-Aspartyl-tRNA(Asp) + 49 L-Glutamyl-tRNA(Glu) → 2834 H+ + 2834 Phosphate + 1417 ADP + 1417 GDP + 37 tRNA(Tyr) + 67 tRNA(Ala) + 32 tRNA(Arg) + 31 tRNA(Asn) + 9 tRNA(Cys) + 28 tRNA(Gln) + 59 tRNA(Gly) + 18 tRNA(His) + 37 tRNA(Ile) + 59 tRNA(Leu) + 40 tRNA(Lys) + 12 tRNA(Met) + 31 tRNA(Phe) + 35 tRNA(Pro) + 39 tRNA(Ser) + 32 tRNA(Thr) + 9 tRNA(Trp) + 51 tRNA(Val) + 33 tRNA(Asp) + 49 tRNA (Glu) + PAS_chr3_0834_peptide  (cytoplasm)

15918. r_PAS_chr3_0841_peptide_translation
   2438 H2O + 1219 ATP + 1219 GTP + 15 L-Tyrosyl-tRNA(Tyr) + 57 L-Alanyl-tRNA(Ala) + 13 L-Arginyl-tRNA(Arg) + 21 L-Asparaginyl-tRNA(Asn) + 2 L-Cysteinyl-tRNA(Cys) + 14 L-Glutaminyl-tRNA(Gln) + 54 Glycyl-tRNA(Gly) + 14 L-Histidyl-tRNA(His) + 40 L-Isoleucyl-tRNA(Ile) + 70 L-Leucyl-tRNA(Leu) + 55 L-Lysine-tRNA (Lys) + 4 L-Methionyl-tRNA (Met) + 21 L-Phenylalanyl-tRNA(Phe) + 16 L-Prolyl-tRNA(Pro) + 49 L-Seryl-tRNA(Ser) + 36 L-Threonyl-tRNA(Thr) + 3 L-Tryptophanyl-tRNA(Trp) + 39 L-Valyl-tRNA(Val) + 43 L-Aspartyl-tRNA(Asp) + 43 L-Glutamyl-tRNA(Glu) → 2438 H+ + 2438 Phosphate + 1219 ADP + 1219 GDP + 15 tRNA(Tyr) + 57 tRNA(Ala) + 13 tRNA(Arg) + 21 tRNA(Asn) + 2 tRNA(Cys) + 14 tRNA(Gln) + 54 tRNA(Gly) + 14 tRNA(His) + 40 tRNA(Ile) + 70 tRNA(Leu) + 55 tRNA(Lys) + 4 tRNA(Met) + 21 tRNA(Phe) + 16 tRNA(Pro) + 49 tRNA(Ser) + 36 tRNA(Thr) + 3 tRNA(Trp) + 39 tRNA(Val) + 43 tRNA(Asp) + 43 tRNA (Glu) + PAS_chr3_0841_peptide  (cytoplasm)

15919. r_PAS_chr3_0842_peptide_translation
   2218 H2O + 1109 ATP + 1109 GTP + 23 L-Tyrosyl-tRNA(Tyr) + 46 L-Alanyl-tRNA(Ala) + 13 L-Arginyl-tRNA(Arg) + 24 L-Asparaginyl-tRNA(Asn) + 9 L-Cysteinyl-tRNA(Cys) + 16 L-Glutaminyl-tRNA(Gln) + 32 Glycyl-tRNA(Gly) + 19 L-Histidyl-tRNA(His) + 45 L-Isoleucyl-tRNA(Ile) + 53 L-Leucyl-tRNA(Leu) + 39 L-Lysine-tRNA (Lys) + 8 L-Methionyl-tRNA (Met) + 23 L-Phenylalanyl-tRNA(Phe) + 23 L-Prolyl-tRNA(Pro) + 39 L-Seryl-tRNA(Ser) + 32 L-Threonyl-tRNA(Thr) + 6 L-Tryptophanyl-tRNA(Trp) + 35 L-Valyl-tRNA(Val) + 34 L-Aspartyl-tRNA(Asp) + 35 L-Glutamyl-tRNA(Glu) → 2218 H+ + 2218 Phosphate + 1109 ADP + 1109 GDP + 23 tRNA(Tyr) + 46 tRNA(Ala) + 13 tRNA(Arg) + 24 tRNA(Asn) + 9 tRNA(Cys) + 16 tRNA(Gln) + 32 tRNA(Gly) + 19 tRNA(His) + 45 tRNA(Ile) + 53 tRNA(Leu) + 39 tRNA(Lys) + 8 tRNA(Met) + 23 tRNA(Phe) + 23 tRNA(Pro) + 39 tRNA(Ser) + 32 tRNA(Thr) + 6 tRNA(Trp) + 35 tRNA(Val) + 34 tRNA(Asp) + 35 tRNA (Glu) + PAS_chr3_0842_peptide  (cytoplasm)

15920. r_PAS_chr3_0843_peptide_translation
   2246 H2O + 1123 ATP + 1123 GTP + 17 L-Tyrosyl-tRNA(Tyr) + 56 L-Alanyl-tRNA(Ala) + 24 L-Arginyl-tRNA(Arg) + 29 L-Asparaginyl-tRNA(Asn) + 5 L-Cysteinyl-tRNA(Cys) + 17 L-Glutaminyl-tRNA(Gln) + 49 Glycyl-tRNA(Gly) + 12 L-Histidyl-tRNA(His) + 40 L-Isoleucyl-tRNA(Ile) + 36 L-Leucyl-tRNA(Leu) + 30 L-Lysine-tRNA (Lys) + 12 L-Methionyl-tRNA (Met) + 20 L-Phenylalanyl-tRNA(Phe) + 21 L-Prolyl-tRNA(Pro) + 29 L-Seryl-tRNA(Ser) + 42 L-Threonyl-tRNA(Thr) + L-Tryptophanyl-tRNA(Trp) + 54 L-Valyl-tRNA(Val) + 33 L-Aspartyl-tRNA(Asp) + 34 L-Glutamyl-tRNA(Glu) → 2246 H+ + 2246 Phosphate + 1123 ADP + 1123 GDP + 17 tRNA(Tyr) + 56 tRNA(Ala) + 24 tRNA(Arg) + 29 tRNA(Asn) + 5 tRNA(Cys) + 17 tRNA(Gln) + 49 tRNA(Gly) + 12 tRNA(His) + 40 tRNA(Ile) + 36 tRNA(Leu) + 30 tRNA(Lys) + 12 tRNA(Met) + 20 tRNA(Phe) + 21 tRNA(Pro) + 29 tRNA(Ser) + 42 tRNA(Thr) + tRNA(Trp) + 54 tRNA(Val) + 33 tRNA(Asp) + 34 tRNA (Glu) + PAS_chr3_0843_peptide  (cytoplasm)

15921. r_PAS_chr3_0845_peptide_translation
   1606 H2O + 803 ATP + 803 GTP + 12 L-Tyrosyl-tRNA(Tyr) + 20 L-Alanyl-tRNA(Ala) + 27 L-Arginyl-tRNA(Arg) + 17 L-Asparaginyl-tRNA(Asn) + 6 L-Cysteinyl-tRNA(Cys) + 12 L-Glutaminyl-tRNA(Gln) + 23 Glycyl-tRNA(Gly) + 8 L-Histidyl-tRNA(His) + 21 L-Isoleucyl-tRNA(Ile) + 32 L-Leucyl-tRNA(Leu) + 30 L-Lysine-tRNA (Lys) + 9 L-Methionyl-tRNA (Met) + 25 L-Phenylalanyl-tRNA(Phe) + 31 L-Prolyl-tRNA(Pro) + 28 L-Seryl-tRNA(Ser) + 10 L-Threonyl-tRNA(Thr) + 10 L-Tryptophanyl-tRNA(Trp) + 29 L-Valyl-tRNA(Val) + 26 L-Aspartyl-tRNA(Asp) + 25 L-Glutamyl-tRNA(Glu) → 1606 H+ + 1606 Phosphate + 803 ADP + 803 GDP + 12 tRNA(Tyr) + 20 tRNA(Ala) + 27 tRNA(Arg) + 17 tRNA(Asn) + 6 tRNA(Cys) + 12 tRNA(Gln) + 23 tRNA(Gly) + 8 tRNA(His) + 21 tRNA(Ile) + 32 tRNA(Leu) + 30 tRNA(Lys) + 9 tRNA(Met) + 25 tRNA(Phe) + 31 tRNA(Pro) + 28 tRNA(Ser) + 10 tRNA(Thr) + 10 tRNA(Trp) + 29 tRNA(Val) + 26 tRNA(Asp) + 25 tRNA (Glu) + PAS_chr3_0845_peptide  (cytoplasm)

15922. r_PAS_chr3_0859_peptide_translation
   854 H2O + 427 ATP + 427 GTP + 13 L-Tyrosyl-tRNA(Tyr) + 18 L-Alanyl-tRNA(Ala) + 8 L-Arginyl-tRNA(Arg) + 10 L-Asparaginyl-tRNA(Asn) + 2 L-Cysteinyl-tRNA(Cys) + 6 L-Glutaminyl-tRNA(Gln) + 13 Glycyl-tRNA(Gly) + L-Histidyl-tRNA(His) + 11 L-Isoleucyl-tRNA(Ile) + 30 L-Leucyl-tRNA(Leu) + 16 L-Lysine-tRNA (Lys) + 6 L-Methionyl-tRNA (Met) + 18 L-Phenylalanyl-tRNA(Phe) + 7 L-Prolyl-tRNA(Pro) + 13 L-Seryl-tRNA(Ser) + 11 L-Threonyl-tRNA(Thr) + 2 L-Tryptophanyl-tRNA(Trp) + 10 L-Valyl-tRNA(Val) + 9 L-Aspartyl-tRNA(Asp) + 9 L-Glutamyl-tRNA(Glu) → 854 H+ + 854 Phosphate + 427 ADP + 427 GDP + 13 tRNA(Tyr) + 18 tRNA(Ala) + 8 tRNA(Arg) + 10 tRNA(Asn) + 2 tRNA(Cys) + 6 tRNA(Gln) + 13 tRNA(Gly) + tRNA(His) + 11 tRNA(Ile) + 30 tRNA(Leu) + 16 tRNA(Lys) + 6 tRNA(Met) + 18 tRNA(Phe) + 7 tRNA(Pro) + 13 tRNA(Ser) + 11 tRNA(Thr) + 2 tRNA(Trp) + 10 tRNA(Val) + 9 tRNA(Asp) + 9 tRNA (Glu) + PAS_chr3_0859_peptide  (cytoplasm)

15923. r_PAS_chr3_0867_peptide_translation
   1202 H2O + 601 ATP + 601 GTP + 18 L-Tyrosyl-tRNA(Tyr) + 18 L-Alanyl-tRNA(Ala) + 3 L-Arginyl-tRNA(Arg) + 16 L-Asparaginyl-tRNA(Asn) + 2 L-Cysteinyl-tRNA(Cys) + 10 L-Glutaminyl-tRNA(Gln) + 25 Glycyl-tRNA(Gly) + 9 L-Histidyl-tRNA(His) + 12 L-Isoleucyl-tRNA(Ile) + 26 L-Leucyl-tRNA(Leu) + 24 L-Lysine-tRNA (Lys) + 5 L-Methionyl-tRNA (Met) + 21 L-Phenylalanyl-tRNA(Phe) + 15 L-Prolyl-tRNA(Pro) + 31 L-Seryl-tRNA(Ser) + 16 L-Threonyl-tRNA(Thr) + 4 L-Tryptophanyl-tRNA(Trp) + 15 L-Valyl-tRNA(Val) + 19 L-Aspartyl-tRNA(Asp) + 11 L-Glutamyl-tRNA(Glu) → 1202 H+ + 1202 Phosphate + 601 ADP + 601 GDP + 18 tRNA(Tyr) + 18 tRNA(Ala) + 3 tRNA(Arg) + 16 tRNA(Asn) + 2 tRNA(Cys) + 10 tRNA(Gln) + 25 tRNA(Gly) + 9 tRNA(His) + 12 tRNA(Ile) + 26 tRNA(Leu) + 24 tRNA(Lys) + 5 tRNA(Met) + 21 tRNA(Phe) + 15 tRNA(Pro) + 31 tRNA(Ser) + 16 tRNA(Thr) + 4 tRNA(Trp) + 15 tRNA(Val) + 19 tRNA(Asp) + 11 tRNA (Glu) + PAS_chr3_0867_peptide  (cytoplasm)

15924. r_PAS_chr3_0868_peptide_translation
   1418 H2O + 709 ATP + 709 GTP + 14 L-Tyrosyl-tRNA(Tyr) + 23 L-Alanyl-tRNA(Ala) + 11 L-Arginyl-tRNA(Arg) + 20 L-Asparaginyl-tRNA(Asn) + 2 L-Cysteinyl-tRNA(Cys) + 11 L-Glutaminyl-tRNA(Gln) + 36 Glycyl-tRNA(Gly) + 6 L-Histidyl-tRNA(His) + 23 L-Isoleucyl-tRNA(Ile) + 41 L-Leucyl-tRNA(Leu) + 24 L-Lysine-tRNA (Lys) + 8 L-Methionyl-tRNA (Met) + 11 L-Phenylalanyl-tRNA(Phe) + 11 L-Prolyl-tRNA(Pro) + 28 L-Seryl-tRNA(Ser) + 22 L-Threonyl-tRNA(Thr) + 2 L-Tryptophanyl-tRNA(Trp) + 23 L-Valyl-tRNA(Val) + 17 L-Aspartyl-tRNA(Asp) + 21 L-Glutamyl-tRNA(Glu) → 1418 H+ + 1418 Phosphate + 709 ADP + 709 GDP + 14 tRNA(Tyr) + 23 tRNA(Ala) + 11 tRNA(Arg) + 20 tRNA(Asn) + 2 tRNA(Cys) + 11 tRNA(Gln) + 36 tRNA(Gly) + 6 tRNA(His) + 23 tRNA(Ile) + 41 tRNA(Leu) + 24 tRNA(Lys) + 8 tRNA(Met) + 11 tRNA(Phe) + 11 tRNA(Pro) + 28 tRNA(Ser) + 22 tRNA(Thr) + 2 tRNA(Trp) + 23 tRNA(Val) + 17 tRNA(Asp) + 21 tRNA (Glu) + PAS_chr3_0868_peptide  (cytoplasm)

15925. r_PAS_chr3_0870_peptide_translation
   1462 H2O + 731 ATP + 731 GTP + 11 L-Tyrosyl-tRNA(Tyr) + 22 L-Alanyl-tRNA(Ala) + 11 L-Arginyl-tRNA(Arg) + 18 L-Asparaginyl-tRNA(Asn) + 5 L-Cysteinyl-tRNA(Cys) + 5 L-Glutaminyl-tRNA(Gln) + 28 Glycyl-tRNA(Gly) + 6 L-Histidyl-tRNA(His) + 30 L-Isoleucyl-tRNA(Ile) + 31 L-Leucyl-tRNA(Leu) + 29 L-Lysine-tRNA (Lys) + 7 L-Methionyl-tRNA (Met) + 11 L-Phenylalanyl-tRNA(Phe) + 23 L-Prolyl-tRNA(Pro) + 20 L-Seryl-tRNA(Ser) + 19 L-Threonyl-tRNA(Thr) + 4 L-Tryptophanyl-tRNA(Trp) + 41 L-Valyl-tRNA(Val) + 19 L-Aspartyl-tRNA(Asp) + 25 L-Glutamyl-tRNA(Glu) → 1462 H+ + 1462 Phosphate + 731 ADP + 731 GDP + 11 tRNA(Tyr) + 22 tRNA(Ala) + 11 tRNA(Arg) + 18 tRNA(Asn) + 5 tRNA(Cys) + 5 tRNA(Gln) + 28 tRNA(Gly) + 6 tRNA(His) + 30 tRNA(Ile) + 31 tRNA(Leu) + 29 tRNA(Lys) + 7 tRNA(Met) + 11 tRNA(Phe) + 23 tRNA(Pro) + 20 tRNA(Ser) + 19 tRNA(Thr) + 4 tRNA(Trp) + 41 tRNA(Val) + 19 tRNA(Asp) + 25 tRNA (Glu) + PAS_chr3_0870_peptide  (cytoplasm)

15926. r_PAS_chr3_0876_peptide_translation
   1542 H2O + 771 ATP + 771 GTP + 15 L-Tyrosyl-tRNA(Tyr) + 30 L-Alanyl-tRNA(Ala) + 13 L-Arginyl-tRNA(Arg) + 7 L-Asparaginyl-tRNA(Asn) + 5 L-Cysteinyl-tRNA(Cys) + 14 L-Glutaminyl-tRNA(Gln) + 30 Glycyl-tRNA(Gly) + 14 L-Histidyl-tRNA(His) + 26 L-Isoleucyl-tRNA(Ile) + 34 L-Leucyl-tRNA(Leu) + 29 L-Lysine-tRNA (Lys) + 6 L-Methionyl-tRNA (Met) + 13 L-Phenylalanyl-tRNA(Phe) + 15 L-Prolyl-tRNA(Pro) + 25 L-Seryl-tRNA(Ser) + 27 L-Threonyl-tRNA(Thr) + 4 L-Tryptophanyl-tRNA(Trp) + 29 L-Valyl-tRNA(Val) + 27 L-Aspartyl-tRNA(Asp) + 22 L-Glutamyl-tRNA(Glu) → 1542 H+ + 1542 Phosphate + 771 ADP + 771 GDP + 15 tRNA(Tyr) + 30 tRNA(Ala) + 13 tRNA(Arg) + 7 tRNA(Asn) + 5 tRNA(Cys) + 14 tRNA(Gln) + 30 tRNA(Gly) + 14 tRNA(His) + 26 tRNA(Ile) + 34 tRNA(Leu) + 29 tRNA(Lys) + 6 tRNA(Met) + 13 tRNA(Phe) + 15 tRNA(Pro) + 25 tRNA(Ser) + 27 tRNA(Thr) + 4 tRNA(Trp) + 29 tRNA(Val) + 27 tRNA(Asp) + 22 tRNA (Glu) + PAS_chr3_0876_peptide  (cytoplasm)

15927. r_PAS_chr3_0881_peptide_translation
   1654 H2O + 827 ATP + 827 GTP + 10 L-Tyrosyl-tRNA(Tyr) + 24 L-Alanyl-tRNA(Ala) + 32 L-Arginyl-tRNA(Arg) + 12 L-Asparaginyl-tRNA(Asn) + 21 L-Glutaminyl-tRNA(Gln) + 21 Glycyl-tRNA(Gly) + 5 L-Histidyl-tRNA(His) + 37 L-Isoleucyl-tRNA(Ile) + 46 L-Leucyl-tRNA(Leu) + 23 L-Lysine-tRNA (Lys) + 8 L-Methionyl-tRNA (Met) + 12 L-Phenylalanyl-tRNA(Phe) + 20 L-Prolyl-tRNA(Pro) + 31 L-Seryl-tRNA(Ser) + 20 L-Threonyl-tRNA(Thr) + 29 L-Valyl-tRNA(Val) + 30 L-Aspartyl-tRNA(Asp) + 32 L-Glutamyl-tRNA(Glu) → 1654 H+ + 1654 Phosphate + 827 ADP + 827 GDP + 10 tRNA(Tyr) + 24 tRNA(Ala) + 32 tRNA(Arg) + 12 tRNA(Asn) + 21 tRNA(Gln) + 21 tRNA(Gly) + 5 tRNA(His) + 37 tRNA(Ile) + 46 tRNA(Leu) + 23 tRNA(Lys) + 8 tRNA(Met) + 12 tRNA(Phe) + 20 tRNA(Pro) + 31 tRNA(Ser) + 20 tRNA(Thr) + 29 tRNA(Val) + 30 tRNA(Asp) + 32 tRNA (Glu) + PAS_chr3_0881_peptide  (cytoplasm)

15928. r_PAS_chr3_0882_peptide_translation
   1902 H2O + 951 ATP + 951 GTP + 23 L-Tyrosyl-tRNA(Tyr) + 15 L-Alanyl-tRNA(Ala) + 12 L-Arginyl-tRNA(Arg) + 23 L-Asparaginyl-tRNA(Asn) + 9 L-Cysteinyl-tRNA(Cys) + 10 L-Glutaminyl-tRNA(Gln) + 21 Glycyl-tRNA(Gly) + 16 L-Histidyl-tRNA(His) + 36 L-Isoleucyl-tRNA(Ile) + 83 L-Leucyl-tRNA(Leu) + 18 L-Lysine-tRNA (Lys) + 11 L-Methionyl-tRNA (Met) + 35 L-Phenylalanyl-tRNA(Phe) + 28 L-Prolyl-tRNA(Pro) + 39 L-Seryl-tRNA(Ser) + 25 L-Threonyl-tRNA(Thr) + 11 L-Tryptophanyl-tRNA(Trp) + 27 L-Valyl-tRNA(Val) + 15 L-Aspartyl-tRNA(Asp) + 18 L-Glutamyl-tRNA(Glu) → 1902 H+ + 1902 Phosphate + 951 ADP + 951 GDP + 23 tRNA(Tyr) + 15 tRNA(Ala) + 12 tRNA(Arg) + 23 tRNA(Asn) + 9 tRNA(Cys) + 10 tRNA(Gln) + 21 tRNA(Gly) + 16 tRNA(His) + 36 tRNA(Ile) + 83 tRNA(Leu) + 18 tRNA(Lys) + 11 tRNA(Met) + 35 tRNA(Phe) + 28 tRNA(Pro) + 39 tRNA(Ser) + 25 tRNA(Thr) + 11 tRNA(Trp) + 27 tRNA(Val) + 15 tRNA(Asp) + 18 tRNA (Glu) + PAS_chr3_0882_peptide  (cytoplasm)

15929. r_PAS_chr3_0887_peptide_translation
   842 H2O + 421 ATP + 421 GTP + 8 L-Tyrosyl-tRNA(Tyr) + 17 L-Alanyl-tRNA(Ala) + 10 L-Arginyl-tRNA(Arg) + 8 L-Asparaginyl-tRNA(Asn) + 2 L-Cysteinyl-tRNA(Cys) + 9 L-Glutaminyl-tRNA(Gln) + 9 Glycyl-tRNA(Gly) + 4 L-Histidyl-tRNA(His) + 22 L-Isoleucyl-tRNA(Ile) + 17 L-Leucyl-tRNA(Leu) + 19 L-Lysine-tRNA (Lys) + 3 L-Methionyl-tRNA (Met) + 7 L-Phenylalanyl-tRNA(Phe) + 8 L-Prolyl-tRNA(Pro) + 10 L-Seryl-tRNA(Ser) + 10 L-Threonyl-tRNA(Thr) + 3 L-Tryptophanyl-tRNA(Trp) + 11 L-Valyl-tRNA(Val) + 13 L-Aspartyl-tRNA(Asp) + 20 L-Glutamyl-tRNA(Glu) → 842 H+ + 842 Phosphate + 421 ADP + 421 GDP + 8 tRNA(Tyr) + 17 tRNA(Ala) + 10 tRNA(Arg) + 8 tRNA(Asn) + 2 tRNA(Cys) + 9 tRNA(Gln) + 9 tRNA(Gly) + 4 tRNA(His) + 22 tRNA(Ile) + 17 tRNA(Leu) + 19 tRNA(Lys) + 3 tRNA(Met) + 7 tRNA(Phe) + 8 tRNA(Pro) + 10 tRNA(Ser) + 10 tRNA(Thr) + 3 tRNA(Trp) + 11 tRNA(Val) + 13 tRNA(Asp) + 20 tRNA (Glu) + PAS_chr3_0887_peptide  (cytoplasm)

15930. r_PAS_chr3_0890_peptide_translation
   1786 H2O + 893 ATP + 893 GTP + 12 L-Tyrosyl-tRNA(Tyr) + 41 L-Alanyl-tRNA(Ala) + 14 L-Arginyl-tRNA(Arg) + 16 L-Asparaginyl-tRNA(Asn) + 10 L-Cysteinyl-tRNA(Cys) + 15 L-Glutaminyl-tRNA(Gln) + 35 Glycyl-tRNA(Gly) + 13 L-Histidyl-tRNA(His) + 32 L-Isoleucyl-tRNA(Ile) + 39 L-Leucyl-tRNA(Leu) + 28 L-Lysine-tRNA (Lys) + 12 L-Methionyl-tRNA (Met) + 19 L-Phenylalanyl-tRNA(Phe) + 14 L-Prolyl-tRNA(Pro) + 26 L-Seryl-tRNA(Ser) + 21 L-Threonyl-tRNA(Thr) + 4 L-Tryptophanyl-tRNA(Trp) + 39 L-Valyl-tRNA(Val) + 29 L-Aspartyl-tRNA(Asp) + 27 L-Glutamyl-tRNA(Glu) → 1786 H+ + 1786 Phosphate + 893 ADP + 893 GDP + 12 tRNA(Tyr) + 41 tRNA(Ala) + 14 tRNA(Arg) + 16 tRNA(Asn) + 10 tRNA(Cys) + 15 tRNA(Gln) + 35 tRNA(Gly) + 13 tRNA(His) + 32 tRNA(Ile) + 39 tRNA(Leu) + 28 tRNA(Lys) + 12 tRNA(Met) + 19 tRNA(Phe) + 14 tRNA(Pro) + 26 tRNA(Ser) + 21 tRNA(Thr) + 4 tRNA(Trp) + 39 tRNA(Val) + 29 tRNA(Asp) + 27 tRNA (Glu) + PAS_chr3_0890_peptide  (cytoplasm)

15931. r_PAS_chr3_0891_peptide_translation
   2842 H2O + 1421 ATP + 1421 GTP + 31 L-Tyrosyl-tRNA(Tyr) + 22 L-Alanyl-tRNA(Ala) + 30 L-Arginyl-tRNA(Arg) + 46 L-Asparaginyl-tRNA(Asn) + 9 L-Cysteinyl-tRNA(Cys) + 18 L-Glutaminyl-tRNA(Gln) + 33 Glycyl-tRNA(Gly) + 17 L-Histidyl-tRNA(His) + 44 L-Isoleucyl-tRNA(Ile) + 94 L-Leucyl-tRNA(Leu) + 28 L-Lysine-tRNA (Lys) + 12 L-Methionyl-tRNA (Met) + 42 L-Phenylalanyl-tRNA(Phe) + 39 L-Prolyl-tRNA(Pro) + 61 L-Seryl-tRNA(Ser) + 45 L-Threonyl-tRNA(Thr) + 11 L-Tryptophanyl-tRNA(Trp) + 38 L-Valyl-tRNA(Val) + 56 L-Aspartyl-tRNA(Asp) + 34 L-Glutamyl-tRNA(Glu) → 2842 H+ + 2842 Phosphate + 1421 ADP + 1421 GDP + 31 tRNA(Tyr) + 22 tRNA(Ala) + 30 tRNA(Arg) + 46 tRNA(Asn) + 9 tRNA(Cys) + 18 tRNA(Gln) + 33 tRNA(Gly) + 17 tRNA(His) + 44 tRNA(Ile) + 94 tRNA(Leu) + 28 tRNA(Lys) + 12 tRNA(Met) + 42 tRNA(Phe) + 39 tRNA(Pro) + 61 tRNA(Ser) + 45 tRNA(Thr) + 11 tRNA(Trp) + 38 tRNA(Val) + 56 tRNA(Asp) + 34 tRNA (Glu) + PAS_chr3_0891_peptide  (cytoplasm)

15932. r_PAS_chr3_0899_peptide_translation
   1422 H2O + 711 ATP + 711 GTP + 10 L-Tyrosyl-tRNA(Tyr) + 25 L-Alanyl-tRNA(Ala) + 15 L-Arginyl-tRNA(Arg) + 12 L-Asparaginyl-tRNA(Asn) + 5 L-Cysteinyl-tRNA(Cys) + 10 L-Glutaminyl-tRNA(Gln) + 30 Glycyl-tRNA(Gly) + 8 L-Histidyl-tRNA(His) + 33 L-Isoleucyl-tRNA(Ile) + 42 L-Leucyl-tRNA(Leu) + 15 L-Lysine-tRNA (Lys) + 5 L-Methionyl-tRNA (Met) + 9 L-Phenylalanyl-tRNA(Phe) + 26 L-Prolyl-tRNA(Pro) + 24 L-Seryl-tRNA(Ser) + 23 L-Threonyl-tRNA(Thr) + 2 L-Tryptophanyl-tRNA(Trp) + 21 L-Valyl-tRNA(Val) + 19 L-Aspartyl-tRNA(Asp) + 21 L-Glutamyl-tRNA(Glu) → 1422 H+ + 1422 Phosphate + 711 ADP + 711 GDP + 10 tRNA(Tyr) + 25 tRNA(Ala) + 15 tRNA(Arg) + 12 tRNA(Asn) + 5 tRNA(Cys) + 10 tRNA(Gln) + 30 tRNA(Gly) + 8 tRNA(His) + 33 tRNA(Ile) + 42 tRNA(Leu) + 15 tRNA(Lys) + 5 tRNA(Met) + 9 tRNA(Phe) + 26 tRNA(Pro) + 24 tRNA(Ser) + 23 tRNA(Thr) + 2 tRNA(Trp) + 21 tRNA(Val) + 19 tRNA(Asp) + 21 tRNA (Glu) + PAS_chr3_0899_peptide  (cytoplasm)

15933. r_PAS_chr3_0906_peptide_translation
   978 H2O + 489 ATP + 489 GTP + 6 L-Tyrosyl-tRNA(Tyr) + 18 L-Alanyl-tRNA(Ala) + 14 L-Arginyl-tRNA(Arg) + 7 L-Asparaginyl-tRNA(Asn) + L-Cysteinyl-tRNA(Cys) + 6 L-Glutaminyl-tRNA(Gln) + 15 Glycyl-tRNA(Gly) + 4 L-Histidyl-tRNA(His) + 22 L-Isoleucyl-tRNA(Ile) + 16 L-Leucyl-tRNA(Leu) + 17 L-Lysine-tRNA (Lys) + 4 L-Methionyl-tRNA (Met) + 15 L-Phenylalanyl-tRNA(Phe) + 14 L-Prolyl-tRNA(Pro) + 18 L-Seryl-tRNA(Ser) + 17 L-Threonyl-tRNA(Thr) + 3 L-Tryptophanyl-tRNA(Trp) + 16 L-Valyl-tRNA(Val) + 14 L-Aspartyl-tRNA(Asp) + 17 L-Glutamyl-tRNA(Glu) → 978 H+ + 978 Phosphate + 489 ADP + 489 GDP + 6 tRNA(Tyr) + 18 tRNA(Ala) + 14 tRNA(Arg) + 7 tRNA(Asn) + tRNA(Cys) + 6 tRNA(Gln) + 15 tRNA(Gly) + 4 tRNA(His) + 22 tRNA(Ile) + 16 tRNA(Leu) + 17 tRNA(Lys) + 4 tRNA(Met) + 15 tRNA(Phe) + 14 tRNA(Pro) + 18 tRNA(Ser) + 17 tRNA(Thr) + 3 tRNA(Trp) + 16 tRNA(Val) + 14 tRNA(Asp) + 17 tRNA (Glu) + PAS_chr3_0906_peptide  (cytoplasm)

15934. r_PAS_chr3_0907_peptide_translation
   350 H2O + 175 ATP + 175 GTP + L-Tyrosyl-tRNA(Tyr) + 8 L-Alanyl-tRNA(Ala) + 5 L-Arginyl-tRNA(Arg) + 3 L-Asparaginyl-tRNA(Asn) + 7 L-Glutaminyl-tRNA(Gln) + 7 Glycyl-tRNA(Gly) + 3 L-Histidyl-tRNA(His) + 5 L-Isoleucyl-tRNA(Ile) + 7 L-Leucyl-tRNA(Leu) + 4 L-Lysine-tRNA (Lys) + 2 L-Methionyl-tRNA (Met) + 11 L-Phenylalanyl-tRNA(Phe) + 5 L-Prolyl-tRNA(Pro) + 3 L-Seryl-tRNA(Ser) + 3 L-Threonyl-tRNA(Thr) + 2 L-Tryptophanyl-tRNA(Trp) + 5 L-Valyl-tRNA(Val) + 3 L-Aspartyl-tRNA(Asp) + 3 L-Glutamyl-tRNA(Glu) → 350 H+ + 350 Phosphate + 175 ADP + 175 GDP + tRNA(Tyr) + 8 tRNA(Ala) + 5 tRNA(Arg) + 3 tRNA(Asn) + 7 tRNA(Gln) + 7 tRNA(Gly) + 3 tRNA(His) + 5 tRNA(Ile) + 7 tRNA(Leu) + 4 tRNA(Lys) + 2 tRNA(Met) + 11 tRNA(Phe) + 5 tRNA(Pro) + 3 tRNA(Ser) + 3 tRNA(Thr) + 2 tRNA(Trp) + 5 tRNA(Val) + 3 tRNA(Asp) + 3 tRNA (Glu) + PAS_chr3_0907_peptide  (cytoplasm)

15935. r_PAS_chr3_0911_peptide_translation
   302 H2O + 151 ATP + 151 GTP + 4 L-Tyrosyl-tRNA(Tyr) + 4 L-Alanyl-tRNA(Ala) + L-Arginyl-tRNA(Arg) + 6 L-Asparaginyl-tRNA(Asn) + 2 L-Cysteinyl-tRNA(Cys) + 2 L-Glutaminyl-tRNA(Gln) + 7 Glycyl-tRNA(Gly) + 3 L-Histidyl-tRNA(His) + 2 L-Isoleucyl-tRNA(Ile) + 6 L-Leucyl-tRNA(Leu) + 8 L-Lysine-tRNA (Lys) + 2 L-Methionyl-tRNA (Met) + 2 L-Phenylalanyl-tRNA(Phe) + 5 L-Prolyl-tRNA(Pro) + 5 L-Seryl-tRNA(Ser) + 5 L-Threonyl-tRNA(Thr) + 3 L-Tryptophanyl-tRNA(Trp) + 4 L-Valyl-tRNA(Val) + 4 L-Glutamyl-tRNA(Glu) → 302 H+ + 302 Phosphate + 151 ADP + 151 GDP + 4 tRNA(Tyr) + 4 tRNA(Ala) + tRNA(Arg) + 6 tRNA(Asn) + 2 tRNA(Cys) + 2 tRNA(Gln) + 7 tRNA(Gly) + 3 tRNA(His) + 2 tRNA(Ile) + 6 tRNA(Leu) + 8 tRNA(Lys) + 2 tRNA(Met) + 2 tRNA(Phe) + 5 tRNA(Pro) + 5 tRNA(Ser) + 5 tRNA(Thr) + 3 tRNA(Trp) + 4 tRNA(Val) + 4 tRNA (Glu) + PAS_chr3_0911_peptide  (cytoplasm)

15936. r_PAS_chr3_0915_peptide_translation
   1206 H2O + 603 ATP + 603 GTP + 11 L-Tyrosyl-tRNA(Tyr) + 21 L-Alanyl-tRNA(Ala) + 8 L-Arginyl-tRNA(Arg) + 16 L-Asparaginyl-tRNA(Asn) + 6 L-Cysteinyl-tRNA(Cys) + 7 L-Glutaminyl-tRNA(Gln) + 28 Glycyl-tRNA(Gly) + 4 L-Histidyl-tRNA(His) + 26 L-Isoleucyl-tRNA(Ile) + 27 L-Leucyl-tRNA(Leu) + 25 L-Lysine-tRNA (Lys) + 6 L-Methionyl-tRNA (Met) + 9 L-Phenylalanyl-tRNA(Phe) + 7 L-Prolyl-tRNA(Pro) + 23 L-Seryl-tRNA(Ser) + 15 L-Threonyl-tRNA(Thr) + 6 L-Tryptophanyl-tRNA(Trp) + 19 L-Valyl-tRNA(Val) + 17 L-Aspartyl-tRNA(Asp) + 20 L-Glutamyl-tRNA(Glu) → 1206 H+ + 1206 Phosphate + 603 ADP + 603 GDP + 11 tRNA(Tyr) + 21 tRNA(Ala) + 8 tRNA(Arg) + 16 tRNA(Asn) + 6 tRNA(Cys) + 7 tRNA(Gln) + 28 tRNA(Gly) + 4 tRNA(His) + 26 tRNA(Ile) + 27 tRNA(Leu) + 25 tRNA(Lys) + 6 tRNA(Met) + 9 tRNA(Phe) + 7 tRNA(Pro) + 23 tRNA(Ser) + 15 tRNA(Thr) + 6 tRNA(Trp) + 19 tRNA(Val) + 17 tRNA(Asp) + 20 tRNA (Glu) + PAS_chr3_0915_peptide  (cytoplasm)

15937. r_PAS_chr3_0916_peptide_translation
   1322 H2O + 661 ATP + 661 GTP + 15 L-Tyrosyl-tRNA(Tyr) + 31 L-Alanyl-tRNA(Ala) + 5 L-Arginyl-tRNA(Arg) + 19 L-Asparaginyl-tRNA(Asn) + 4 L-Cysteinyl-tRNA(Cys) + 7 L-Glutaminyl-tRNA(Gln) + 16 Glycyl-tRNA(Gly) + 30 L-Isoleucyl-tRNA(Ile) + 34 L-Leucyl-tRNA(Leu) + 22 L-Lysine-tRNA (Lys) + 11 L-Methionyl-tRNA (Met) + 26 L-Phenylalanyl-tRNA(Phe) + 8 L-Prolyl-tRNA(Pro) + 35 L-Seryl-tRNA(Ser) + 21 L-Threonyl-tRNA(Thr) + 5 L-Tryptophanyl-tRNA(Trp) + 24 L-Valyl-tRNA(Val) + 10 L-Aspartyl-tRNA(Asp) + 7 L-Glutamyl-tRNA(Glu) → 1322 H+ + 1322 Phosphate + 661 ADP + 661 GDP + 15 tRNA(Tyr) + 31 tRNA(Ala) + 5 tRNA(Arg) + 19 tRNA(Asn) + 4 tRNA(Cys) + 7 tRNA(Gln) + 16 tRNA(Gly) + 30 tRNA(Ile) + 34 tRNA(Leu) + 22 tRNA(Lys) + 11 tRNA(Met) + 26 tRNA(Phe) + 8 tRNA(Pro) + 35 tRNA(Ser) + 21 tRNA(Thr) + 5 tRNA(Trp) + 24 tRNA(Val) + 10 tRNA(Asp) + 7 tRNA (Glu) + PAS_chr3_0916_peptide  (cytoplasm)

15938. r_PAS_chr3_0918_peptide_translation
   2410 H2O + 1205 ATP + 1205 GTP + 18 L-Tyrosyl-tRNA(Tyr) + 43 L-Alanyl-tRNA(Ala) + 31 L-Arginyl-tRNA(Arg) + 22 L-Asparaginyl-tRNA(Asn) + 4 L-Cysteinyl-tRNA(Cys) + 26 L-Glutaminyl-tRNA(Gln) + 36 Glycyl-tRNA(Gly) + 12 L-Histidyl-tRNA(His) + 31 L-Isoleucyl-tRNA(Ile) + 73 L-Leucyl-tRNA(Leu) + 46 L-Lysine-tRNA (Lys) + 15 L-Methionyl-tRNA (Met) + 22 L-Phenylalanyl-tRNA(Phe) + 22 L-Prolyl-tRNA(Pro) + 45 L-Seryl-tRNA(Ser) + 30 L-Threonyl-tRNA(Thr) + 4 L-Tryptophanyl-tRNA(Trp) + 39 L-Valyl-tRNA(Val) + 41 L-Aspartyl-tRNA(Asp) + 42 L-Glutamyl-tRNA(Glu) → 2410 H+ + 2410 Phosphate + 1205 ADP + 1205 GDP + 18 tRNA(Tyr) + 43 tRNA(Ala) + 31 tRNA(Arg) + 22 tRNA(Asn) + 4 tRNA(Cys) + 26 tRNA(Gln) + 36 tRNA(Gly) + 12 tRNA(His) + 31 tRNA(Ile) + 73 tRNA(Leu) + 46 tRNA(Lys) + 15 tRNA(Met) + 22 tRNA(Phe) + 22 tRNA(Pro) + 45 tRNA(Ser) + 30 tRNA(Thr) + 4 tRNA(Trp) + 39 tRNA(Val) + 41 tRNA(Asp) + 42 tRNA (Glu) + PAS_chr3_0918_peptide  (cytoplasm)

15939. r_PAS_chr3_0922_peptide_translation
   2462 H2O + 1231 ATP + 1231 GTP + 32 L-Tyrosyl-tRNA(Tyr) + 28 L-Alanyl-tRNA(Ala) + 26 L-Arginyl-tRNA(Arg) + 32 L-Asparaginyl-tRNA(Asn) + 8 L-Cysteinyl-tRNA(Cys) + 23 L-Glutaminyl-tRNA(Gln) + 33 Glycyl-tRNA(Gly) + 15 L-Histidyl-tRNA(His) + 31 L-Isoleucyl-tRNA(Ile) + 62 L-Leucyl-tRNA(Leu) + 37 L-Lysine-tRNA (Lys) + 11 L-Methionyl-tRNA (Met) + 37 L-Phenylalanyl-tRNA(Phe) + 27 L-Prolyl-tRNA(Pro) + 46 L-Seryl-tRNA(Ser) + 26 L-Threonyl-tRNA(Thr) + 13 L-Tryptophanyl-tRNA(Trp) + 41 L-Valyl-tRNA(Val) + 44 L-Aspartyl-tRNA(Asp) + 43 L-Glutamyl-tRNA(Glu) → 2462 H+ + 2462 Phosphate + 1231 ADP + 1231 GDP + 32 tRNA(Tyr) + 28 tRNA(Ala) + 26 tRNA(Arg) + 32 tRNA(Asn) + 8 tRNA(Cys) + 23 tRNA(Gln) + 33 tRNA(Gly) + 15 tRNA(His) + 31 tRNA(Ile) + 62 tRNA(Leu) + 37 tRNA(Lys) + 11 tRNA(Met) + 37 tRNA(Phe) + 27 tRNA(Pro) + 46 tRNA(Ser) + 26 tRNA(Thr) + 13 tRNA(Trp) + 41 tRNA(Val) + 44 tRNA(Asp) + 43 tRNA (Glu) + PAS_chr3_0922_peptide  (cytoplasm)

15940. r_PAS_chr3_0929_peptide_translation
   5806 H2O + 2903 ATP + 2903 GTP + 60 L-Tyrosyl-tRNA(Tyr) + 70 L-Alanyl-tRNA(Ala) + 57 L-Arginyl-tRNA(Arg) + 80 L-Asparaginyl-tRNA(Asn) + 10 L-Cysteinyl-tRNA(Cys) + 58 L-Glutaminyl-tRNA(Gln) + 61 Glycyl-tRNA(Gly) + 27 L-Histidyl-tRNA(His) + 120 L-Isoleucyl-tRNA(Ile) + 157 L-Leucyl-tRNA(Leu) + 91 L-Lysine-tRNA (Lys) + 19 L-Methionyl-tRNA (Met) + 75 L-Phenylalanyl-tRNA(Phe) + 59 L-Prolyl-tRNA(Pro) + 116 L-Seryl-tRNA(Ser) + 73 L-Threonyl-tRNA(Thr) + 20 L-Tryptophanyl-tRNA(Trp) + 91 L-Valyl-tRNA(Val) + 109 L-Aspartyl-tRNA(Asp) + 98 L-Glutamyl-tRNA(Glu) → 5806 H+ + 5806 Phosphate + 2903 ADP + 2903 GDP + 60 tRNA(Tyr) + 70 tRNA(Ala) + 57 tRNA(Arg) + 80 tRNA(Asn) + 10 tRNA(Cys) + 58 tRNA(Gln) + 61 tRNA(Gly) + 27 tRNA(His) + 120 tRNA(Ile) + 157 tRNA(Leu) + 91 tRNA(Lys) + 19 tRNA(Met) + 75 tRNA(Phe) + 59 tRNA(Pro) + 116 tRNA(Ser) + 73 tRNA(Thr) + 20 tRNA(Trp) + 91 tRNA(Val) + 109 tRNA(Asp) + 98 tRNA (Glu) + PAS_chr3_0929_peptide  (cytoplasm)

15941. r_PAS_chr3_0932_peptide_translation
   1466 H2O + 733 ATP + 733 GTP + 17 L-Tyrosyl-tRNA(Tyr) + 35 L-Alanyl-tRNA(Ala) + 14 L-Arginyl-tRNA(Arg) + 18 L-Asparaginyl-tRNA(Asn) + 2 L-Cysteinyl-tRNA(Cys) + 11 L-Glutaminyl-tRNA(Gln) + 31 Glycyl-tRNA(Gly) + 11 L-Histidyl-tRNA(His) + 21 L-Isoleucyl-tRNA(Ile) + 32 L-Leucyl-tRNA(Leu) + 31 L-Lysine-tRNA (Lys) + 5 L-Methionyl-tRNA (Met) + 7 L-Phenylalanyl-tRNA(Phe) + 14 L-Prolyl-tRNA(Pro) + 12 L-Seryl-tRNA(Ser) + 18 L-Threonyl-tRNA(Thr) + 5 L-Tryptophanyl-tRNA(Trp) + 35 L-Valyl-tRNA(Val) + 23 L-Aspartyl-tRNA(Asp) + 24 L-Glutamyl-tRNA(Glu) → 1466 H+ + 1466 Phosphate + 733 ADP + 733 GDP + 17 tRNA(Tyr) + 35 tRNA(Ala) + 14 tRNA(Arg) + 18 tRNA(Asn) + 2 tRNA(Cys) + 11 tRNA(Gln) + 31 tRNA(Gly) + 11 tRNA(His) + 21 tRNA(Ile) + 32 tRNA(Leu) + 31 tRNA(Lys) + 5 tRNA(Met) + 7 tRNA(Phe) + 14 tRNA(Pro) + 12 tRNA(Ser) + 18 tRNA(Thr) + 5 tRNA(Trp) + 35 tRNA(Val) + 23 tRNA(Asp) + 24 tRNA (Glu) + PAS_chr3_0932_peptide  (cytoplasm)

15942. r_PAS_chr3_0936_peptide_translation
   1474 H2O + 737 ATP + 737 GTP + 6 L-Tyrosyl-tRNA(Tyr) + 24 L-Alanyl-tRNA(Ala) + 23 L-Arginyl-tRNA(Arg) + 16 L-Asparaginyl-tRNA(Asn) + 6 L-Cysteinyl-tRNA(Cys) + 11 L-Glutaminyl-tRNA(Gln) + 33 Glycyl-tRNA(Gly) + 12 L-Histidyl-tRNA(His) + 29 L-Isoleucyl-tRNA(Ile) + 34 L-Leucyl-tRNA(Leu) + 23 L-Lysine-tRNA (Lys) + 7 L-Methionyl-tRNA (Met) + 10 L-Phenylalanyl-tRNA(Phe) + 17 L-Prolyl-tRNA(Pro) + 22 L-Seryl-tRNA(Ser) + 18 L-Threonyl-tRNA(Thr) + 3 L-Tryptophanyl-tRNA(Trp) + 23 L-Valyl-tRNA(Val) + 27 L-Aspartyl-tRNA(Asp) + 24 L-Glutamyl-tRNA(Glu) → 1474 H+ + 1474 Phosphate + 737 ADP + 737 GDP + 6 tRNA(Tyr) + 24 tRNA(Ala) + 23 tRNA(Arg) + 16 tRNA(Asn) + 6 tRNA(Cys) + 11 tRNA(Gln) + 33 tRNA(Gly) + 12 tRNA(His) + 29 tRNA(Ile) + 34 tRNA(Leu) + 23 tRNA(Lys) + 7 tRNA(Met) + 10 tRNA(Phe) + 17 tRNA(Pro) + 22 tRNA(Ser) + 18 tRNA(Thr) + 3 tRNA(Trp) + 23 tRNA(Val) + 27 tRNA(Asp) + 24 tRNA (Glu) + PAS_chr3_0936_peptide  (cytoplasm)

15943. r_PAS_chr3_0937_peptide_translation
   2022 H2O + 1011 ATP + 1011 GTP + 19 L-Tyrosyl-tRNA(Tyr) + 35 L-Alanyl-tRNA(Ala) + 22 L-Arginyl-tRNA(Arg) + 34 L-Asparaginyl-tRNA(Asn) + 4 L-Cysteinyl-tRNA(Cys) + 19 L-Glutaminyl-tRNA(Gln) + 27 Glycyl-tRNA(Gly) + 7 L-Histidyl-tRNA(His) + 29 L-Isoleucyl-tRNA(Ile) + 49 L-Leucyl-tRNA(Leu) + 33 L-Lysine-tRNA (Lys) + 9 L-Methionyl-tRNA (Met) + 28 L-Phenylalanyl-tRNA(Phe) + 23 L-Prolyl-tRNA(Pro) + 45 L-Seryl-tRNA(Ser) + 20 L-Threonyl-tRNA(Thr) + 2 L-Tryptophanyl-tRNA(Trp) + 35 L-Valyl-tRNA(Val) + 33 L-Aspartyl-tRNA(Asp) + 32 L-Glutamyl-tRNA(Glu) → 2022 H+ + 2022 Phosphate + 1011 ADP + 1011 GDP + 19 tRNA(Tyr) + 35 tRNA(Ala) + 22 tRNA(Arg) + 34 tRNA(Asn) + 4 tRNA(Cys) + 19 tRNA(Gln) + 27 tRNA(Gly) + 7 tRNA(His) + 29 tRNA(Ile) + 49 tRNA(Leu) + 33 tRNA(Lys) + 9 tRNA(Met) + 28 tRNA(Phe) + 23 tRNA(Pro) + 45 tRNA(Ser) + 20 tRNA(Thr) + 2 tRNA(Trp) + 35 tRNA(Val) + 33 tRNA(Asp) + 32 tRNA (Glu) + PAS_chr3_0937_peptide  (cytoplasm)

15944. r_PAS_chr3_0939_peptide_translation
   1446 H2O + 723 ATP + 723 GTP + 17 L-Tyrosyl-tRNA(Tyr) + 24 L-Alanyl-tRNA(Ala) + 11 L-Arginyl-tRNA(Arg) + 15 L-Asparaginyl-tRNA(Asn) + 4 L-Cysteinyl-tRNA(Cys) + 12 L-Glutaminyl-tRNA(Gln) + 11 Glycyl-tRNA(Gly) + 19 L-Histidyl-tRNA(His) + 19 L-Isoleucyl-tRNA(Ile) + 45 L-Leucyl-tRNA(Leu) + 20 L-Lysine-tRNA (Lys) + 7 L-Methionyl-tRNA (Met) + 27 L-Phenylalanyl-tRNA(Phe) + 23 L-Prolyl-tRNA(Pro) + 24 L-Seryl-tRNA(Ser) + 22 L-Threonyl-tRNA(Thr) + 7 L-Tryptophanyl-tRNA(Trp) + 25 L-Valyl-tRNA(Val) + 15 L-Aspartyl-tRNA(Asp) + 14 L-Glutamyl-tRNA(Glu) → 1446 H+ + 1446 Phosphate + 723 ADP + 723 GDP + 17 tRNA(Tyr) + 24 tRNA(Ala) + 11 tRNA(Arg) + 15 tRNA(Asn) + 4 tRNA(Cys) + 12 tRNA(Gln) + 11 tRNA(Gly) + 19 tRNA(His) + 19 tRNA(Ile) + 45 tRNA(Leu) + 20 tRNA(Lys) + 7 tRNA(Met) + 27 tRNA(Phe) + 23 tRNA(Pro) + 24 tRNA(Ser) + 22 tRNA(Thr) + 7 tRNA(Trp) + 25 tRNA(Val) + 15 tRNA(Asp) + 14 tRNA (Glu) + PAS_chr3_0939_peptide  (cytoplasm)